One subsystem of blankName (saracardoso/Metabolic_Models), a genome-scale metabolic model of Homo sapiens: 62 reactions and 8 genes.

reaction | equation | compartment | EC | gene rule | PMID
MAR00154 | H2O + propanoyl-CoA → CoA + H+ + propanoate | cytosol | 3.1.2.2 | ACOT7 or ACOT2 or ACOT9 or BAAT or ACOT4 or ACOT1 or ACOT6 | 11013297, 11013297
MAR00189 | H2O + lauroyl-CoA → CoA + H+ + lauric acid | cytosol | 3.1.2.2 | ACOT7 or ACOT2 or BAAT or ACOT4 or ACOT1 or ACOT6 | - Closed in the default model.
MAR00193 | H2O + tridecanoyl-CoA → CoA + H+ + tridecylic acid | cytosol | 3.1.2.2 | ACOT7 or ACOT2 or BAAT or ACOT4 or ACOT1 or ACOT6 | - Closed in the default model.
MAR00197 | H2O + myristoyl-CoA → CoA + H+ + myristic acid | cytosol | 3.1.2.2 | ACOT7 or ACOT2 or BAAT or ACOT4 or ACOT1 or ACOT6 | - Closed in the default model.
MAR00201 | (9E)-tetradecenoyl-CoA + H2O → (9E)-tetradecenoic acid + CoA + H+ | cytosol | 3.1.2.2 | ACOT7 or ACOT2 or BAAT or ACOT4 or ACOT1 or ACOT6 | - Closed in the default model.
MAR00206 | (7Z)-tetradecenoyl-CoA + H2O → (7Z)-tetradecenoic acid + CoA + H+ | cytosol | 3.1.2.2 | ACOT7 or ACOT2 or BAAT or ACOT4 or ACOT1 or ACOT6 | - Closed in the default model.
MAR00210 | 5-tetradecenoyl-CoA + H2O → CoA + H+ + physeteric acid | cytosol | 3.1.2.2 | ACOT7 or ACOT2 or BAAT or ACOT4 or ACOT1 or ACOT6 | - Closed in the default model.
MAR00214 | H2O + pentadecanoyl-CoA → CoA + H+ + pentadecylic acid | cytosol | 3.1.2.2 | ACOT7 or ACOT2 or BAAT or ACOT4 or ACOT1 or ACOT6 | - Closed in the default model.
MAR00223 | H2O + palmitoyl-CoA → CoA + H+ + palmitate | cytosol | 3.1.2.2 | ACOT7 or ACOT2 or BAAT or ACOT4 or ACOT1 or ACOT6 | - Closed in the default model.
MAR00230 | H2O + palmitoleoyl-CoA → CoA + H+ + palmitolate | cytosol | 3.1.2.2 | ACOT7 or ACOT2 or BAAT or ACOT4 or ACOT1 or ACOT6 | - Closed in the default model.
MAR00234 | 7-hexadecenoyl-CoA + H2O → 7-palmitoleic acid + CoA + H+ | cytosol | 3.1.2.2 | ACOT7 or ACOT2 or BAAT or ACOT4 or ACOT1 or ACOT6 | - Closed in the default model.
MAR00238 | H2O + heptadecanoyl-CoA → CoA + H+ + margaric acid | cytosol | 3.1.2.2 | ACOT7 or ACOT2 or BAAT or ACOT4 or ACOT1 or ACOT6 | - Closed in the default model.
MAR00242 | (10Z)-heptadecenoyl-CoA + H2O → (10Z)-heptadecenoic acid + CoA + H+ | cytosol | 3.1.2.2 | ACOT7 or ACOT2 or BAAT or ACOT4 or ACOT1 or ACOT6 | - Closed in the default model.
MAR00246 | 9-heptadecenoyl-CoA + H2O → 9-heptadecylenic acid + CoA + H+ | cytosol | 3.1.2.2 | ACOT7 or ACOT2 or BAAT or ACOT4 or ACOT1 or ACOT6 | - Closed in the default model.
MAR00250 | H2O + stearoyl-CoA → CoA + H+ + stearate | cytosol | 3.1.2.2 | ACOT7 or ACOT2 or BAAT or ACOT4 or ACOT1 or ACOT6 | 10092594, 9153233, 16103133, 16940157, 16103133, 16940157, 10578051, 16103133, 16940157, 16103133, 16940157, 16103133, 16940157, 16940157 Closed in the default model.
MAR00256 | (13Z)-octadecenoyl-CoA + H2O → (13Z)-octadecenoic acid + CoA + H+ | cytosol | 3.1.2.2 | ACOT7 or ACOT2 or BAAT or ACOT4 or ACOT1 or ACOT6 | - Closed in the default model.
MAR00260 | cis-vaccenoyl-CoA + H2O → cis-vaccenic acid + CoA + H+ | cytosol | 3.1.2.2 | ACOT7 or ACOT2 or BAAT or ACOT4 or ACOT1 or ACOT6 | - Closed in the default model.
MAR00264 | H2O + oleoyl-CoA → CoA + H+ + oleate | cytosol | 3.1.2.2 | ACOT7 or ACOT2 or BAAT or ACOT4 or ACOT1 or ACOT6 | - Closed in the default model.
MAR00268 | (9E)-octadecenoyl-CoA + H2O → CoA + elaidate + H+ | cytosol | 3.1.2.2 | ACOT7 or ACOT2 or BAAT or ACOT4 or ACOT1 or ACOT6 | - Closed in the default model.
MAR00272 | (7Z)-octadecenoyl-CoA + H2O → (7Z)-octadecenoic acid + CoA + H+ | cytosol | 3.1.2.2 | ACOT7 or ACOT2 or BAAT or ACOT4 or ACOT1 or ACOT6 | - Closed in the default model.
MAR00276 | (6Z,9Z)-octadecadienoyl-CoA + H2O → (6Z,9Z)-octadecadienoic acid + CoA + H+ | cytosol | 3.1.2.2 | ACOT7 or ACOT2 or BAAT or ACOT4 or ACOT1 or ACOT6 | - Closed in the default model.
MAR00280 | H2O + nonadecanoyl-CoA → CoA + H+ + nonadecylic acid | cytosol | 3.1.2.2 | ACOT7 or ACOT2 or BAAT or ACOT4 or ACOT1 or ACOT6 | - Closed in the default model.
MAR00284 | eicosanoyl-CoA + H2O → CoA + eicosanoate + H+ | cytosol | 3.1.2.2 | ACOT7 or ACOT2 or BAAT or ACOT4 or ACOT1 or ACOT6 | 10092594, 9153233, 16103133, 16940157, 16103133, 16940157, 10578051, 16103133, 16940157, 16103133, 16940157, 16103133, 16940157, 16940157 Closed in the default model.
MAR00290 | (13Z)-eicosenoyl-CoA + H2O → (13Z)-eicosenoic acid + CoA + H+ | cytosol | 3.1.2.2 | ACOT7 or ACOT2 or BAAT or ACOT4 or ACOT1 or ACOT6 | - Closed in the default model.
MAR00294 | (11Z)-eicosenoyl-CoA + H2O → cis-gondoic acid + CoA + H+ | cytosol | 3.1.2.2 | ACOT7 or ACOT2 or BAAT or ACOT4 or ACOT1 or ACOT6 | - Closed in the default model.
MAR00298 | 9-eicosenoyl-CoA + H2O → 9-eicosenoic acid + CoA + H+ | cytosol | 3.1.2.2 | ACOT7 or ACOT2 or BAAT or ACOT4 or ACOT1 or ACOT6 | - Closed in the default model.
MAR00302 | (8Z,11Z)-eicosadienoyl-CoA + H2O → 8,11-eicosadienoic acid + CoA + H+ | cytosol | 3.1.2.2 | ACOT7 or ACOT2 or BAAT or ACOT4 or ACOT1 or ACOT6 | - Closed in the default model.
MAR00306 | (5Z,8Z,11Z)-eicosatrienoyl-CoA + H2O → CoA + H+ + mead acid | cytosol | 3.1.2.2 | ACOT7 or ACOT2 or BAAT or ACOT4 or ACOT1 or ACOT6 | - Closed in the default model.
MAR00310 | H2O + heneicosanoyl-CoA → CoA + H+ + henicosanoic acid | cytosol | 3.1.2.2 | ACOT7 or ACOT2 or BAAT or ACOT4 or ACOT1 or ACOT6 | - Closed in the default model.
MAR00314 | docosanoyl-CoA + H2O → behenic acid + CoA + H+ | cytosol | 3.1.2.2 | ACOT7 or ACOT2 or BAAT or ACOT4 or ACOT1 or ACOT6 | 10092594, 9153233, 16103133, 16940157, 16103133, 16940157, 10578051, 16103133, 16940157, 16103133, 16940157, 16103133, 16940157, 16940157 Closed in the default model.
MAR00320 | (13Z)-docosenoyl-CoA + H2O → cis-erucic acid + CoA + H+ | cytosol | 3.1.2.2 | ACOT7 or ACOT2 or BAAT or ACOT4 or ACOT1 or ACOT6 | - Closed in the default model.
MAR00324 | (11Z)-docosenoyl-CoA + H2O → cis-cetoleic acid + CoA + H+ | cytosol | 3.1.2.2 | ACOT7 or ACOT2 or BAAT or ACOT4 or ACOT1 or ACOT6 | - Closed in the default model.
MAR00328 | H2O + tricosanoyl-CoA → CoA + H+ + tricosanoic acid | cytosol | 3.1.2.2 | ACOT7 or ACOT2 or BAAT or ACOT4 or ACOT1 or ACOT6 | - Closed in the default model.
MAR00332 | H2O + tetracosanoyl-CoA → CoA + H+ + lignocerate | cytosol | 3.1.2.2 | ACOT7 or ACOT2 or BAAT or ACOT4 or ACOT1 or ACOT6 | 10092594, 9153233, 16103133, 16940157, 16103133, 16940157, 10578051, 16103133, 16940157, 16103133, 16940157, 16103133, 16940157, 16940157 Closed in the default model.
MAR00338 | (15Z)-tetracosenoyl-CoA + H2O → CoA + H+ + nervonic acid | cytosol | 3.1.2.2 | ACOT7 or ACOT2 or BAAT or ACOT4 or ACOT1 or ACOT6 | - Closed in the default model.
MAR00342 | H2O + hexacosanoyl-CoA → cerotic acid + CoA + H+ | cytosol | 3.1.2.2 | ACOT7 or ACOT2 or BAAT or ACOT4 or ACOT1 or ACOT6 | - Closed in the default model.
MAR00346 | H2O + hexacosenoyl-CoA → CoA + H+ + ximenic acid | cytosol | 3.1.2.2 | ACOT7 or ACOT2 or BAAT or ACOT4 or ACOT1 or ACOT6 | - Closed in the default model.
MAR00350 | H2O + linolenoyl-CoA → CoA + H+ + linolenate | cytosol | 3.1.2.2 | ACOT7 or ACOT2 or BAAT or ACOT4 or ACOT1 or ACOT6 | - Closed in the default model.
MAR00354 | (6Z,9Z,12Z,15Z)-octadecatetraenoyl-CoA + H2O → CoA + H+ + stearidonic acid | cytosol | 3.1.2.2 | ACOT7 or ACOT2 or BAAT or ACOT4 or ACOT1 or ACOT6 | - Closed in the default model.
MAR00358 | (8Z,11Z,14Z,17Z)-eicosatetraenoyl-CoA + H2O → CoA + H+ + omega-3-arachidonic acid | cytosol | 3.1.2.2 | ACOT7 or ACOT2 or BAAT or ACOT4 or ACOT1 or ACOT6 | - Closed in the default model.
MAR00362 | (5Z,8Z,11Z,14Z,17Z)-eicosapentaenoyl-CoA + H2O → CoA + EPA + H+ | cytosol | 3.1.2.2 | ACOT7 or ACOT2 or BAAT or ACOT4 or ACOT1 or ACOT6 | - Closed in the default model.
MAR00366 | (7Z,10Z,13Z,16Z,19Z)-docosapentaenoyl-CoA + H2O → CoA + DPA + H+ | cytosol | 3.1.2.2 | ACOT7 or ACOT2 or BAAT or ACOT4 or ACOT1 or ACOT6 | - Closed in the default model.
MAR00370 | (9Z,12Z,15Z,18Z,21Z)-tetracosapentaenoyl-CoA + H2O → (9Z,12Z,15Z,18Z,21Z)-TPA + CoA + H+ | cytosol | 3.1.2.2 | ACOT7 or ACOT2 or BAAT or ACOT4 or ACOT1 or ACOT6 | - Closed in the default model.
MAR00374 | (6Z,9Z,12Z,15Z,18Z,21Z)-tetracosahexaenoyl-CoA + H2O → (6Z,9Z,12Z,15Z,18Z,21Z)-THA + CoA + H+ | cytosol | 3.1.2.2 | ACOT7 or ACOT2 or BAAT or ACOT4 or ACOT1 or ACOT6 | - Closed in the default model.
MAR00378 | (4Z,7Z,10Z,13Z,16Z,19Z)-docosahexaenoyl-CoA + H2O → CoA + DHA + H+ | cytosol | 3.1.2.2 | ACOT7 or ACOT2 or BAAT or ACOT4 or ACOT1 or ACOT6 | - Closed in the default model.
MAR00382 | (11Z,14Z,17Z)-eicosatrienoyl-CoA + H2O → (11Z,14Z,17Z)-eicosatrienoic acid + CoA + H+ | cytosol | 3.1.2.2 | ACOT7 or ACOT2 or BAAT or ACOT4 or ACOT1 or ACOT6 | - Closed in the default model.
MAR00386 | 13,16,19-docosatrienoyl-CoA + H2O → 13,16,19-docosatrienoic acid + CoA + H+ | cytosol | 3.1.2.2 | ACOT7 or ACOT2 or BAAT or ACOT4 or ACOT1 or ACOT6 | - Closed in the default model.
MAR00390 | 10,13,16,19-docosatetraenoyl-CoA + H2O → 10,13,16,19-docosatetraenoic acid + CoA + H+ | cytosol | 3.1.2.2 | ACOT7 or ACOT2 or BAAT or ACOT4 or ACOT1 or ACOT6 | - Closed in the default model.
MAR00394 | 12,15,18,21-tetracosatetraenoyl-CoA + H2O → 12,15,18,21-tetracosatetraenoic acid + CoA + H+ | cytosol | 3.1.2.2 | ACOT7 or ACOT2 or BAAT or ACOT4 or ACOT1 or ACOT6 | - Closed in the default model.
MAR00398 | H2O + linoleoyl-CoA → CoA + H+ + linoleate | cytosol | 3.1.2.2 | ACOT7 or ACOT2 or BAAT or ACOT4 or ACOT1 or ACOT6 | - Closed in the default model.
MAR00402 | gamma-linolenoyl-CoA + H2O → CoA + gamma-linolenate + H+ | cytosol | 3.1.2.2 | ACOT7 or ACOT2 or BAAT or ACOT4 or ACOT1 or ACOT6 | - Closed in the default model.
MAR00406 | dihomo-gamma-linolenoyl-CoA + H2O → CoA + dihomo-gamma-linolenate + H+ | cytosol | 3.1.2.2 | ACOT7 or ACOT2 or BAAT or ACOT4 or ACOT1 or ACOT6 | - Closed in the default model.
MAR00410 | arachidonyl-CoA + H2O → arachidonate + CoA + H+ | cytosol | 3.1.2.2 | ACOT7 or ACOT2 or BAAT or ACOT4 or ACOT1 or ACOT6 | - Closed in the default model.
MAR00414 | (7Z,10Z,13Z,16Z)-docosatetraenoyl-CoA + H2O → adrenic acid + CoA + H+ | cytosol | 3.1.2.2 | ACOT7 or ACOT2 or BAAT or ACOT4 or ACOT1 or ACOT6 | - Closed in the default model.
MAR00418 | (9Z,12Z,15Z,18Z)-tetracosatetraenoyl-CoA + H2O → (9Z,12Z,15Z,18Z)-TTA + CoA + H+ | cytosol | 3.1.2.2 | ACOT7 or ACOT2 or BAAT or ACOT4 or ACOT1 or ACOT6 | - Closed in the default model.
MAR00422 | (6Z,9Z,12Z,15Z,18Z)-tetracosapentaenoyl-CoA + H2O → (6Z,9Z,12Z,15Z,18Z)-TPA + CoA + H+ | cytosol | 3.1.2.2 | ACOT7 or ACOT2 or BAAT or ACOT4 or ACOT1 or ACOT6 | - Closed in the default model.
MAR00426 | (4Z,7Z,10Z,13Z,16Z)-docosapentaenoyl-CoA + H2O → (4Z,7Z,10Z,13Z,16Z)-DPA + CoA + H+ | cytosol | 3.1.2.2 | ACOT7 or ACOT2 or BAAT or ACOT4 or ACOT1 or ACOT6 | - Closed in the default model.
MAR00430 | (11Z,14Z)-eicosadienoyl-CoA + H2O → (11Z,14Z)-eicosadienoic acid + CoA + H+ | cytosol | 3.1.2.2 | ACOT7 or ACOT2 or BAAT or ACOT4 or ACOT1 or ACOT6 | - Closed in the default model.
MAR00434 | (13Z,16Z)-docosadienoyl-CoA + H2O → (13Z,16Z)-docosadienoic acid + CoA + H+ | cytosol | 3.1.2.2 | ACOT7 or ACOT2 or BAAT or ACOT4 or ACOT1 or ACOT6 | - Closed in the default model.
MAR00438 | 10,13,16-docosatrienoyl-CoA + H2O → 10,13,16-docosatriynoic acid + CoA + H+ | cytosol | 3.1.2.2 | ACOT7 or ACOT2 or BAAT or ACOT4 or ACOT1 or ACOT6 | - Closed in the default model.
MAR03475 | acetyl-CoA + H2O → acetate + CoA + H+ | peroxisome | 3.1.2.27 | ACOT8 | 10092594, 16756494
MAR03477 | formyl-CoA + H2O → CoA + formate + H+ | cytosol | - | - | 9166898

Genes: ACOT7, ACOT2, ACOT9, BAAT, ACOT4, ACOT1, ACOT6, ACOT8

Subsystem: Acyl-CoA hydrolysis